NT5032 (franciscozorrilla/melanie_screen_GEMs): Aromatic Compound degradation
Organism: an organism or community that the file does not name
10 reactions and 2 genes.
The model file names no subsystems; reactions are grouped by the subsystem or pathway that their identifiers have in BiGG, VMH, KEGG or MetaCyc, so a group may be only a fragment of its pathway.

- Coenzyme A + 4 H+ + O-Succinylbenzoyl-CoA <=> Succinyl-CoA + Benzoyl-CoA in the cytosol. Benzoylsuccinyl-CoA thiolase, no gene assigned.
- 4 H+ + Succinyl-CoA + Benzoate <=> Succinate + Benzoyl-CoA in the cytosol. Succinyl:benzoate CoA transferase, no gene assigned.
- Nicotinamide adenine dinucleotide + Benzyl alcohol <=> H+ + Nicotinamide adenine dinucleotide - reduced + Benzaldehyde in the cytosol. Benzyl alcohol dehydrogenase (EC 1.1.1.90), no gene assigned.
- H2O + Nicotinamide adenine dinucleotide + Benzaldehyde => 2 H+ + Nicotinamide adenine dinucleotide - reduced + Benzoate in the cytosol. Benzaldehyde dehydrogenase (EC 1.2.1.29), encoded by NZ_CP075979_1_2617.
- P-Cresol [periplasm] <=> P-Cresol [extracellular space]. P-cresol transport vis diffusion (extra-organism to periplasm), no gene assigned.
- H2O + P-Cresol + 2 Periplasmic cytochromes c type oxidized => 2 H+ + 4-Hydroxy-benzyl alcohol + 2 Periplasmic cytochromes c type - reduced in the periplasm. P-cresol methylhydroxylase (membrane bound, enzyme), encoded by NZ_CP075979_1_784.
- Menaquinone 8 [cytosol] + 4-Hydroxy-benzyl alcohol [periplasm] => Menaquinol 8 [cytosol] + 4-Hydroxybenzaldehyde [periplasm]. P-cresol methylhydroxylase / 4-hydroxybenzyl alcohol dehydrogenase(membrane bound, enzyme), encoded by NZ_CP075979_1_784.
- H2O + Nicotinamide adenine dinucleotide + 4-Hydroxybenzaldehyde => 4-Hydroxybenzoate + 2 H+ + Nicotinamide adenine dinucleotide - reduced in the cytosol. VNDH 2 (EC 1.2.1.64), encoded by NZ_CP075979_1_2617.
- 4-Hydroxybenzoate + ATP + Coenzyme A => AMP + Diphosphate + 4 hydroxybenoyl CoA in the cytosol. 4-hydroxybenzoate--coenzyme A ligase (EC 6.2.1.27), no gene assigned.
- 6 H+ + 4 hydroxybenoyl CoA + Ferredoxin (reduced form 4:2) => H2O + Benzoyl-CoA + Ferredoxin (oxidized form 4:2) in the cytosol. 4-hydroxybenzoylCoA reducatse, no gene assigned.

Genes: NZ_CP075979_1_2617, NZ_CP075979_1_784